One subsystem of AGORA2 Fusobacterium nucleatum subsp vincentii 3 1 27, a genome-scale metabolic model of Fusobacterium nucleatum subsp vincentii 3 1 27, version 2.01: 130 reactions and 108 genes.

1. Demand for ATP, Cytosolic
   ATP + H2O → ADP + H+ + phosphate  (cytosol)

2. DNA replication
   → DNA replication  (cytosol)
   Genes: (469602.3.peg.1198 and 469602.3.peg.1251 and 469602.3.peg.1322 and 469602.3.peg.1365 and 469602.3.peg.1374 and 469602.3.peg.1578 and 469602.3.peg.1818 and 469602.3.peg.2030 and 469602.3.peg.299 and 469602.3.peg.300 and 469602.3.peg.304 and 469602.3.peg.469 and 469602.3.peg.626 and 469602.3.peg.640 and 469602.3.peg.746 and 469602.3.peg.804 and 469602.3.peg.805 and 469602.3.peg.833 and 469602.3.peg.880) or (469602.3.peg.1198 and 469602.3.peg.1251 and 469602.3.peg.1322 and 469602.3.peg.1365 and 469602.3.peg.1578 and 469602.3.peg.2030 and 469602.3.peg.299 and 469602.3.peg.300 and 469602.3.peg.304 and 469602.3.peg.469 and 469602.3.peg.626 and 469602.3.peg.640 and 469602.3.peg.804 and 469602.3.peg.833 and 469602.3.peg.880) or (469602.3.peg.1198 and 469602.3.peg.1251 and 469602.3.peg.1322 and 469602.3.peg.1578 and 469602.3.peg.2030 and 469602.3.peg.299 and 469602.3.peg.300 and 469602.3.peg.304 and 469602.3.peg.469 and 469602.3.peg.626 and 469602.3.peg.640 and 469602.3.peg.746 and 469602.3.peg.804 and 469602.3.peg.833 and 469602.3.peg.880) or (469602.3.peg.1198 and 469602.3.peg.1251 and 469602.3.peg.1374 and 469602.3.peg.1578 and 469602.3.peg.2030 and 469602.3.peg.299 and 469602.3.peg.300 and 469602.3.peg.304 and 469602.3.peg.469 and 469602.3.peg.626 and 469602.3.peg.640 and 469602.3.peg.746 and 469602.3.peg.804 and 469602.3.peg.833 and 469602.3.peg.880)

3. Protein biosynthesis
   → Protein biosynthesis  (cytosol)
   Genes: 469602.3.peg.1200 and 469602.3.peg.1201 and 469602.3.peg.1202 and 469602.3.peg.1259 and 469602.3.peg.1308 and 469602.3.peg.1392 and 469602.3.peg.1412 and 469602.3.peg.1427 and 469602.3.peg.1533 and 469602.3.peg.1535 and 469602.3.peg.1619 and 469602.3.peg.1620 and 469602.3.peg.1621 and 469602.3.peg.1634 and 469602.3.peg.1636 and 469602.3.peg.1637 and 469602.3.peg.1638 and 469602.3.peg.1639 and 469602.3.peg.1640 and 469602.3.peg.1641 and 469602.3.peg.1642 and 469602.3.peg.1643 and 469602.3.peg.1644 and 469602.3.peg.1645 and 469602.3.peg.1646 and 469602.3.peg.1647 and 469602.3.peg.1648 and 469602.3.peg.1649 and 469602.3.peg.1650 and 469602.3.peg.1651 and 469602.3.peg.1652 and 469602.3.peg.1653 and 469602.3.peg.1654 and 469602.3.peg.1655 and 469602.3.peg.1696 and 469602.3.peg.1721 and 469602.3.peg.1791 and 469602.3.peg.183 and 469602.3.peg.1833 and 469602.3.peg.1834 and 469602.3.peg.1873 and 469602.3.peg.1874 and 469602.3.peg.1877 and 469602.3.peg.1878 and 469602.3.peg.1955 and 469602.3.peg.1976 and 469602.3.peg.1978 and 469602.3.peg.2004 and 469602.3.peg.2036 and 469602.3.peg.205 and 469602.3.peg.206 and 469602.3.peg.207 and 469602.3.peg.2081 and 469602.3.peg.211 and 469602.3.peg.251 and 469602.3.peg.252 and 469602.3.peg.254 and 469602.3.peg.296 and 469602.3.peg.297 and 469602.3.peg.305 and 469602.3.peg.31 and 469602.3.peg.347 and 469602.3.peg.362 and 469602.3.peg.40 and 469602.3.peg.41 and 469602.3.peg.412 and 469602.3.peg.471 and 469602.3.peg.53 and 469602.3.peg.602 and 469602.3.peg.656 and 469602.3.peg.657 and 469602.3.peg.658 and 469602.3.peg.659 and 469602.3.peg.661 and 469602.3.peg.676 and 469602.3.peg.843 and 469602.3.peg.844 and 469602.3.peg.846

4. RNA transcription
   → RNA transcription  (cytosol)
   Genes: 469602.3.peg.1147 and 469602.3.peg.1339 and 469602.3.peg.1820 and 469602.3.peg.195 and 469602.3.peg.203 and 469602.3.peg.204 and 469602.3.peg.306 and 469602.3.peg.497 and 469602.3.peg.589 and 469602.3.peg.627 and 469602.3.peg.660

Boundary reactions, cytosol, leaves the system: 4-Hydroxy-benzyl alcohol; S-Adenosyl-4-methylthio-2-oxobutanoate; Biotin; cardiolipin (tetratetradecanoyl, n-C14:0); cardiolipin (tetrahexadecanoyl, n-C16:0); cardiolipin (tetraoctadecanoyl, n-C18:0); cardiolipin (14-methyl-pentadecanoyl, iso-C16); 5-Deoxyadenosine; KDO(2)-lipid IV(A) with laurate.

Boundary reactions, extracellular space, both ways: 1,5-Diaminopentane; 4-Aminobutanoate; Acetate; Acetoacetate; Acetaldehyde; N-acetyl-D-glucosamine; Adenosylcobalamin; L-alanine; L-alanyl-L-aspartate; L-alanyl-L-glutamine; L-alanyl-L-glutamate; L-alanylglycine; L-alanyl-L-histidine; L-alanyl-L-leucine; L-alanyl-L-threonine; L-arginine; L-asparagine; L-aspartate; Biotin; butanol; Butyrate; calcium(2+); Cob(I)alamin; Cob(II)alamin; Cadmium; L-cysteinylglycine; cholesterol; Citrate; Chloride; Carbon dioxide; Co2+; chromate; Cu2+; L-cysteine; Cytidine; 2-deoxy-D-ribose; Ethanolamine; Fe2+; Fe3+; Folate; Formate; D-Fructose; Fumarate; D-Galactose; D-glucose; L-glutamine; L-glutamate; Glutarate; Glycine; Glycyl-L-asparagine; Glycyl-L-aspartate; Glycerol; Gly-Cys; Glycyl-L-glutamine; Glycyl-L-glutamate; Glycylleucine; Glycyl-L-methionine; Glycylphenylalanine; Glycylproline; Glycyl-L-tyrosine; proton; Water; Hydrogen sulfide; Hg2+; L-histidine; Hypoxanthine; L-isoleucine; Indole; potassium; D-lactate; L-lactate; L-leucine; L-lysine; D-Mannose; D-Methionine; L-methionine; L-methionyl-L-alanine; L-Methionine Sulfoxide; magnesium; Mn2+; Menaquinone 8; Sodium; Nicotinate; Nicotinamide; Ammonium; O2; Ornithine; Lead; L-phenylalanine; Protoheme; hydrogenphosphate; (R)-Pantothenate; Propionate; L-proline; Putrescine; Pyridoxal; Pyridoxal 5-phosphate; Pyruvate; D-ribose; Riboflavin; L-serine; Siroheme; sulfate; Spermidine; Succinate; Thiamin; L-threonine; Thymidine; L-tryptophan; tetradecanoate (n-C14:0); L-tyrosine; uracil; L-valine; Zinc.

Boundary reactions, cytosol, both ways: Produced biomass; 5,6-Dimethylbenzimidazole; Sulfur.

Genes: 469602.3.peg.1198, 469602.3.peg.1251, 469602.3.peg.1322, 469602.3.peg.1365, 469602.3.peg.1374, 469602.3.peg.1578, 469602.3.peg.1818, 469602.3.peg.2030, 469602.3.peg.299, 469602.3.peg.300, 469602.3.peg.304, 469602.3.peg.469, 469602.3.peg.626, 469602.3.peg.640, 469602.3.peg.746, 469602.3.peg.804, 469602.3.peg.805, 469602.3.peg.833, 469602.3.peg.880, 469602.3.peg.1200, 469602.3.peg.1201, 469602.3.peg.1202, 469602.3.peg.1259, 469602.3.peg.1308, 469602.3.peg.1392, 469602.3.peg.1412, 469602.3.peg.1427, 469602.3.peg.1533, 469602.3.peg.1535, 469602.3.peg.1619, 469602.3.peg.1620, 469602.3.peg.1621, 469602.3.peg.1634, 469602.3.peg.1636, 469602.3.peg.1637, 469602.3.peg.1638, 469602.3.peg.1639, 469602.3.peg.1640, 469602.3.peg.1641, 469602.3.peg.1642, 469602.3.peg.1643, 469602.3.peg.1644, 469602.3.peg.1645, 469602.3.peg.1646, 469602.3.peg.1647, 469602.3.peg.1648, 469602.3.peg.1649, 469602.3.peg.1650, 469602.3.peg.1651, 469602.3.peg.1652, 469602.3.peg.1653, 469602.3.peg.1654, 469602.3.peg.1655, 469602.3.peg.1696, 469602.3.peg.1721, 469602.3.peg.1791, 469602.3.peg.183, 469602.3.peg.1833, 469602.3.peg.1834, 469602.3.peg.1873, 469602.3.peg.1874, 469602.3.peg.1877, 469602.3.peg.1878, 469602.3.peg.1955, 469602.3.peg.1976, 469602.3.peg.1978, 469602.3.peg.2004, 469602.3.peg.2036, 469602.3.peg.205, 469602.3.peg.206, 469602.3.peg.207, 469602.3.peg.2081, 469602.3.peg.211, 469602.3.peg.251, 469602.3.peg.252, 469602.3.peg.254, 469602.3.peg.296, 469602.3.peg.297, 469602.3.peg.305, 469602.3.peg.31, 469602.3.peg.347, 469602.3.peg.362, 469602.3.peg.40, 469602.3.peg.41, 469602.3.peg.412, 469602.3.peg.471, 469602.3.peg.53, 469602.3.peg.602, 469602.3.peg.656, 469602.3.peg.657, 469602.3.peg.658, 469602.3.peg.659, 469602.3.peg.661, 469602.3.peg.676, 469602.3.peg.843, 469602.3.peg.844, 469602.3.peg.846, 469602.3.peg.1147, 469602.3.peg.1339, 469602.3.peg.1820, 469602.3.peg.195, 469602.3.peg.203, 469602.3.peg.204, 469602.3.peg.306, 469602.3.peg.497, 469602.3.peg.589, 469602.3.peg.627, 469602.3.peg.660

Subsystem: Exchange/demand reaction